A KEGG organism pathway
Organism: Streptomyces sp. PBH53 (Prokaryotes > Bacteria > Actinomycetota > Streptomyces)
Projected from a reference pathway through KEGG orthologs, so not all of it need apply to this organism.

[Reaction sequence 1 (genes listed for only part of it)]
1. Geranylgeranyl diphosphate => Prephytoene diphosphate. 2 Geranylgeranyl diphosphate <=> Diphosphate + Prephytoene diphosphate (R02065, EC 2.5.1.32). Catalysed by 15-cis-phytoene synthase: QR97_14665, QR97_36270.
2. Prephytoene diphosphate => 15-cis-Phytoene. Prephytoene diphosphate <=> Diphosphate + 15-cis-Phytoene (R04218, EC 2.5.1.32). Catalysed by 15-cis-phytoene synthase: QR97_14665, QR97_36270.
3. 15-cis-Phytoene => 15,9'-dicis-Phytofluene. Reaction R09653. No gene is listed for this step.
4. 15,9'-dicis-Phytofluene => 9,15,9'-tricis-zeta-Carotene. Reaction R09654. No gene is listed for this step.
5. 9,15,9'-tricis-zeta-Carotene => 9,9'-dicis-zeta-Carotene. Reaction R09655. No gene is listed for this step.
6. 9,9'-dicis-zeta-Carotene => 7,9,9'-tricis-Neurosporene. Reaction R09656. No gene is listed for this step.
7. 7,9,9'-tricis-Neurosporene => 7,9,7',9'-tetracis-Lycopene. Reaction R09658. No gene is listed for this step.
8. 7,9,7',9'-tetracis-Lycopene => Lycopene. Reaction R07512. No gene is listed for this step.
9. From the product of step 2: 15-cis-Phytoene => all-trans-Phytofluene. 15-cis-Phytoene + Acceptor <=> all-trans-Phytofluene + Reduced acceptor (R09692, EC 1.3.99.28, 1.3.99.29, 1.3.99.31). Catalysed by phytoene desaturase: QR97_36275.
10. all-trans-Phytofluene => all-trans-zeta-Carotene. all-trans-Phytofluene + Acceptor <=> all-trans-zeta-Carotene + Reduced acceptor (R04787, EC 1.3.99.28, 1.3.99.29, 1.3.99.31). Catalysed by phytoene desaturase: QR97_36275.
11. all-trans-zeta-Carotene => all-trans-Neurosporene. all-trans-zeta-Carotene + Reduced acceptor + Oxygen <=> all-trans-Neurosporene + 2 H2O + Acceptor (R04798, EC 1.3.99.26, 1.3.99.28, 1.3.99.31). Catalysed by phytoene desaturase: QR97_36275.
12. all-trans-Neurosporene => Lycopene. all-trans-Neurosporene + Reduced acceptor + Oxygen <=> Lycopene + Acceptor + 2 H2O (R04800, EC 1.3.99.26, 1.3.99.31). Catalysed by phytoene desaturase: QR97_36275.

[Reaction sequence 2 (genes listed for only part of it)]
1. Lycopene <=> gamma-Carotene (R05341, EC 5.5.1.19). Catalysed by lycopene beta-cyclase: QR97_36285.
2. gamma-Carotene <=> beta-Carotene (R03824, EC 5.5.1.19). Catalysed by lycopene beta-cyclase: QR97_36285.
3. beta-Carotene => beta-Cryptoxanthin. Reaction R07558. No gene is listed for this step.
4. beta-Cryptoxanthin => Zeaxanthin. Reaction R07559. No gene is listed for this step.

[Further reactions]
delta-Carotene <=> alpha-Carotene (R06962, EC 5.5.1.19). Catalysed by lycopene beta-cyclase: QR97_36285.
Prephytoene diphosphate => 15-cis-Phytoene. Prephytoene diphosphate <=> all-trans-Phytoene + Diphosphate (R07270, EC 2.5.1.32). Catalysed by 15-cis-phytoene synthase: QR97_14665, QR97_36270.
all-trans-Neurosporene <=> beta-Zeacarotene (R04801, EC 5.5.1.19). Catalysed by lycopene beta-cyclase: QR97_36285.
beta-Zeacarotene <=> 7,8-Dihydro-beta-carotene (R07856, EC 5.5.1.19). Catalysed by lycopene beta-cyclase: QR97_36285.
gamma-Carotene => Chlorobactene. gamma-Carotene + 2 Acceptor <=> Chlorobactene + 2 Reduced acceptor (R07541, EC 1.3.99.39). Catalysed by carotenoid phi-ring synthase / carotenoid chi-ring synthase: QR97_36295.
beta-Carotene => beta-Isorenieratene. beta-Carotene + 2 Acceptor <=> beta-Isorenieratene + 2 Reduced acceptor (R07857, EC 1.3.99.39). Catalysed by carotenoid phi-ring synthase / carotenoid chi-ring synthase: QR97_36295.
beta-Isorenieratene => Isorenieratene. beta-Isorenieratene + 2 Acceptor <=> Isorenieratene + 2 Reduced acceptor (R07858, EC 1.3.99.39). Catalysed by carotenoid phi-ring synthase / carotenoid chi-ring synthase: QR97_36295.

This pathway is Carotenoid biosynthesis - Streptomyces sp. PBH53.
KEGG pathway stpb00906
Class: Metabolism > Metabolism of terpenoids and polyketides

[Modules complete in this genome]
Lycopene biosynthesis, geranylgeranyl-PP => lycopene (M00097)
